One subsystem of Mergem of  translated to metanetx (mergem v1.1.0) (natJimenez/eukaryo_methods), a genome-scale metabolic model of an organism or community that the file does not name: 3 reactions and 10 genes.

- NAD+ + (2S,3S)-3-hydroxy-2-methylbutanoyl-CoA <-> H+ + NADH + 2-methylacetoacetyl-CoA in the cytosol. 2-methylacetoacetyl-coenzyme A reductase, encoded by gp_EGW__ZERO____TWO____THREE____THREE____ZERO______FOUR____SIX______ONE__.
- 2-methylacetoacetyl-CoA + CoA <-> propanoyl-CoA + acetyl-CoA in the cytosol. acetyl-CoA C-acyltransferase, encoded by gp_EGW__ZERO____FIVE____SEVEN____THREE____TWO______FOUR____SIX______ONE__ or gp_EGV__NINE____FIVE____EIGHT____FOUR____TWO______FOUR____SIX______ONE__ or gp_EGW__ZERO____FIVE____SEVEN____THREE____THREE______FOUR____SIX______ONE__ or gp_EGW__ONE____FOUR____ONE____EIGHT____SIX______FOUR____SIX______ONE__ or gp_EGW__ZERO____ZERO____EIGHT____TWO____EIGHT______FOUR____SIX______ONE__ or gp_EGV__NINE____FIVE____EIGHT____FOUR____THREE______FOUR____SIX______ONE__ or gp_EGV__NINE____SEVEN____NINE____FIVE____ZERO______FOUR____SIX______ONE__ or gp_EGW__ZERO____ZERO____EIGHT____TWO____THREE______FOUR____SIX______ONE__.
- 2-methylbutanoyl-CoA + an oxidized electron-transfer flavoprotein + H+ <-> (E)-2-methylcrotonoyl-CoA + a reduced electron-transfer flavoprotein in the cytosol. 2-methylbutanoyl-CoA dehydrogenase, encoded by gp_EGW__ONE____ZERO____FIVE____ZERO____ONE______FOUR____SIX______ONE__.

Genes: gp_EGW__ZERO____TWO____THREE____THREE____ZERO______FOUR____SIX______ONE__, gp_EGW__ONE____ZERO____FIVE____ZERO____ONE______FOUR____SIX______ONE__, gp_EGW__ZERO____FIVE____SEVEN____THREE____TWO______FOUR____SIX______ONE__, gp_EGV__NINE____FIVE____EIGHT____FOUR____TWO______FOUR____SIX______ONE__, gp_EGW__ZERO____FIVE____SEVEN____THREE____THREE______FOUR____SIX______ONE__, gp_EGW__ONE____FOUR____ONE____EIGHT____SIX______FOUR____SIX______ONE__, gp_EGW__ZERO____ZERO____EIGHT____TWO____EIGHT______FOUR____SIX______ONE__, gp_EGV__NINE____FIVE____EIGHT____FOUR____THREE______FOUR____SIX______ONE__, gp_EGV__NINE____SEVEN____NINE____FIVE____ZERO______FOUR____SIX______ONE__, gp_EGW__ZERO____ZERO____EIGHT____TWO____THREE______FOUR____SIX______ONE__

Subsystem: propanoate fermentation to 2-methylbutanoate